One subsystem of AGORA2 Clostridium hathewayi WAL 18680, a genome-scale metabolic model of Clostridium hathewayi WAL 18680, version 2.01: 23 reactions and 56 genes.

- Aminoacetaldehyde + Water + Nicotinamide adenine dinucleotide <=> Glycine + 2 proton + Nicotinamide adenine dinucleotide - reduced in the cytosol. aldehyde dehydrogenase (aminoacetaldehyde, nad[c]) (EC 1.2.1.3), encoded by WP_006779398.1.
- (R)-Acetoin <=> (S)-Acetoin in the cytosol. (R)-Acetoin racemase, encoded by HMPREF9473_RS14200 or WP_006780827.1 or HMPREF9473_RS01535 or HMPREF9473_RS12245.
- D-Glyceraldehyde + proton + Nicotinamide adenine dinucleotide - reduced <=> Glycerol + Nicotinamide adenine dinucleotide in the cytosol. alcohol dehydrogenase (glycerol) (EC 1.1.1.1), encoded by HMPREF9473_RS07150 or WP_006779407.1 or HMPREF9473_RS00800 or WP_006782341.1 or WP_006782377.1 or HMPREF9473_RS10270 or WP_006780038.1.
- butanol + Nicotinamide adenine dinucleotide <=> Butanal + proton + Nicotinamide adenine dinucleotide - reduced in the cytosol. alcohol dehydrogenase (butanol) (EC 1.1.1.-), encoded by unknown gene and (HMPREF9473_RS13575 or HMPREF9473_RS06200).
- Water + (S)-lactaldehyde + Nicotinamide adenine dinucleotide => 2 proton + L-lactate + Nicotinamide adenine dinucleotide - reduced in the cytosol. Lactaldehyde Dehydrogenase (EC 1.2.1.22), encoded by HMPREF9473_RS07100.
- L-lactate => Acetaldehyde + Formate in the cytosol. S lactate acetaldehyde lyase formate forming, encoded by HMPREF9473_RS21740 or HMPREF9473_RS09195 or HMPREF9473_RS22415 or HMPREF9473_RS12120 or HMPREF9473_RS14145.
- Acetaldehyde + Coenzyme A + Nicotinamide adenine dinucleotide <=> Acetyl-CoA + proton + Nicotinamide adenine dinucleotide - reduced in the cytosol. acetaldehyde dehydrogenase (acetylating) (EC 1.2.1.10), encoded by HMPREF9473_RS00800.
- Acetyl-CoA + Carboxybiotin-carboxyl-carrier protein => Holocarboxylase (biotin covalent bound to Lys residue of apoC) + Malonyl-CoA in the cytosol. Acetyl-CoA:carbon-dioxide ligase (ADP-forming) (EC 6.4.1.2), encoded by HMPREF9473_RS25430 and unknown gene.
- Acetyl-CoA + Carbon dioxide + Reduced ferredoxin <=> Coenzyme A + Oxidized ferredoxin + proton + Pyruvate in the cytosol. Pyruvate-flavodoxin oxidoreductase (EC 1.2.7.-) (EC 1.2.7.1), encoded by HMPREF9473_RS19750 or HMPREF9473_RS19735 or HMPREF9473_RS19740 or HMPREF9473_RS08755.
- 2-Oxobutanoate + proton + Pyruvate => (S)-2-Aceto-2-hydroxybutanoate + Carbon dioxide in the cytosol. 2-aceto-2-hydroxybutanoate synthase (EC 2.2.1.6), encoded by WP_006778802.1 or WP_006781918.1.
- Coenzyme A + Pyruvate => Acetyl-CoA + Formate in the cytosol. pyruvate formate lyase (EC 2.3.1.54), encoded by (HMPREF9473_RS22120 or HMPREF9473_RS23505 or HMPREF9473_RS23495) or (HMPREF9473_RS22115 or HMPREF9473_RS23510).
- Acetyl-CoA + hydrogenphosphate <=> Acetyl phosphate + Coenzyme A in the cytosol. phosphotransacetylase (EC 2.3.1.8), no gene assigned.
- Acetate + ATP <=> Acetyl phosphate + ADP in the cytosol. acetate kinase (EC 2.7.2.1), encoded by WP_006780371.1 or HMPREF9473_RS11970.
- Acetyl phosphate + Water => Acetate + proton + hydrogenphosphate in the cytosol. acylphosphatase (2) (EC 3.6.1.7), encoded by HMPREF9473_RS11910.
- Acetate + Diphosphate => Acetyl phosphate + hydrogenphosphate in the cytosol. Pyrophosphate:acetate phosphotransferase, encoded by HMPREF9473_RS07710 or WP_006781276.1 or WP_006779521.1 or HMPREF9473_RS16375.
- 2 Ferricytochrome c + L-lactate => 2 Ferrocytochrome C + 2 proton + Pyruvate in the cytosol. L-Lactate dehydrogenase, irreversible, encoded by HMPREF9473_RS09370 or WP_034858983.1 or HMPREF9473_RS07820.
- L-lactate + Ubiquinone-8 => Pyruvate + Ubiquinol-8 in the cytosol. L-Lactate dehydrogenase (ubiquinone) (EC 1.1.2.3), encoded by HMPREF9473_RS07820 or WP_034858983.1 or HMPREF9473_RS09370.
- L-lactate + Menaquinone 8 => Menaquinol 8 + Pyruvate in the cytosol. L-Lactate dehydrogenase (menaquinone) (EC 1.1.2.3), encoded by HMPREF9473_RS07820 or WP_034858983.1 or HMPREF9473_RS09370.
- glycolaldehyde + proton + Nicotinamide adenine dinucleotide - reduced <=> 1,2-Ethanediol + Nicotinamide adenine dinucleotide in the cytosol. Lactaldehyde reductase (glycolaldehyde), encoded by HMPREF9473_RS16890 or WP_006781383.1.
- L-malate + Nicotinamide adenine dinucleotide phosphate => Carbon dioxide + Nicotinamide adenine dinucleotide phosphate - reduced + Pyruvate in the cytosol. Malic Enzyme (NADP) (EC 1.1.1.40), encoded by HMPREF9473_RS16695 or HMPREF9473_RS08255 or HMPREF9473_RS23385.
- Dihydroxyacetone phosphate => methylglyoxal + hydrogenphosphate in the cytosol. Methylglyoxal Synthase (EC 4.2.3.3), encoded by WP_006780581.1 or HMPREF9473_RS12995 or HMPREF9473_RS10550 or WP_006780094.1.
- Reduced glutathione + methylglyoxal => (R)-S-lactoylglutathionate(1-) in the cytosol. Lactoylglutathione Lyase (EC 4.4.1.5), encoded by WP_006780863.1 or WP_006780432.1 or WP_006782792.1 or HMPREF9473_RS12265.
- Water + (R)-S-lactoylglutathionate(1-) => Reduced glutathione + proton + D-lactate in the cytosol. Hydroxyacylglutathione Hydrolase (EC 3.1.2.6), encoded by HMPREF9473_RS23915.

Subsystem: Pyruvate metabolism